765963.4 (emmamglass/PATHGENN): Thiamine metabolism
Organism: Helicobacter pylori PeCan4
10 reactions and 9 genes.
The model file names no subsystems; reactions are grouped by the subsystem or pathway that their identifiers have in BiGG, VMH, KEGG or MetaCyc, so a group may be only a fragment of its pathway.
Gene identifiers with a prefix, such as hpc:HPPC_04280, appear to be sequence matches in KEGG and can belong to other species.

reaction | equation | compartment | EC | gene rule | PMID
Hydroxyethylthiazole Kinase | 4-Methyl-5--2-hydroxyethyl-thiazole + ATP <=> ADP + H+ + 4-Methyl-5--2-phosphoethyl-thiazole | cytosol | 2.7.1.50 | hpc:HPPC_04280 | -
Tmp-Ppase | 4-Methyl-5--2-phosphoethyl-thiazole + 4-Amino-2-methyl-5-diphosphomethylpyrimidine + H+ <=> PPi + Thiamine phosphate | cytosol | 2.5.1.3 | hpc:HPPC_04270 | -
Rxnqt-4191.D | Thiamine phosphate + H2O => Thiamin + Phosphate + H+ | cytosol | 3.1.3.-, 3.1.3.100, 3.1.3.2 | psuu:Psuf_007680 or far:ABE41_002295 | -
Thiamine Pyrophosphokinase | ATP + Thiamin <=> AMP + TPP + H+ | cytosol | 2.7.6.2 | hpc:HPPC_06340 | -
Thiamin Diphosphate Phosphohydrolase | TPP + H2O <=> Phosphate + H+ + Thiamine phosphate | cytosol | 3.6.1.15 | psuu:Psuf_007680 or far:ABE41_002295 | -
ATP:thiamin-phosphate phosphotransferase | ATP + Thiamine phosphate => ADP + TPP | cytosol | 2.7.4.16 | vpr:Vpar_1042 | -
Thiamin Hydrolase | Toxopyrimidine + 4-Methyl-5--2-hydroxyethyl-thiazole => H2O + Thiamin | cytosol | 3.5.99.2 | hpc:HPPC_06330 | -
Hydroxymethylpyrimidine Kinase (Phosphorylating) | ATP + Toxopyrimidine <=> ADP + H+ + 4-Amino-5-phosphomethyl-2-methylpyrimidine | cytosol | 2.7.1.49 | hpc:HPPC_04275 | -
Hydroxymethylpyrimidine Phosphokinase | 4-Amino-5-phosphomethyl-2-methylpyrimidine + ATP <=> ADP + 4-Amino-2-methyl-5-diphosphomethylpyrimidine | cytosol | 2.7.4.7 | hpc:HPPC_04275 | -
1-Deoxy-D-Xylulose-5-Phosphate Synthase | Pyruvate + H+ + Glyceraldehyde3-phosphate => CO2 + 1-deoxy-D-xylulose5-phosphate | cytosol | 2.2.1.7 | hpc:HPPC_01775 | -

Genes: psuu:Psuf_007680, far:ABE41_002295, hpc:HPPC_04270, hpc:HPPC_04280, hpc:HPPC_06330, hpc:HPPC_04275, vpr:Vpar_1042, hpc:HPPC_06340, hpc:HPPC_01775